Aromatic Compound degradation in an organism or community that the file does not name
Subsystem of SRR9205640.asm1 (Gibbons-Lab/2021_microbiome_course_data), a genome-scale metabolic model of an organism or community that the file does not name. It holds 5 reactions and 1 gene.
The model file names no subsystems; reactions are grouped by the subsystem or pathway that their identifiers have in BiGG, VMH, KEGG or MetaCyc, so a group may be only a fragment of its pathway.

1. Benzoate CoA ligase (BCOALIG), EC 6.2.1.25
   ATP + Benzoate + CoA + 4 H+ → AMP + Benzoyl-CoA + Diphosphate  (cytosol)
   Genes: k141_66_123

2. Benzoylsuccinyl-CoA thiolase (BSCT)
   CoA + 4 H+ + O-Succinylbenzoyl-CoA ⇌ Benzoyl-CoA + Succinyl-CoA  (cytosol)

3. Succinyl:benzoate CoA transferase (SUCBZT1)
   Benzoate + 4 H+ + Succinyl-CoA ⇌ Benzoyl-CoA + Succinate  (cytosol)

4. Succinyl:4-hydroxybenzoate CoA transferase (SUCBZT2)
   4-Hydroxybenzoate + Succinyl-CoA ⇌ 4 hydroxybenoyl CoA + Succinate  (cytosol)

5. 4-hydroxybenzoate--coenzyme A ligase (BCOALIG2), EC 6.2.1.27
   4-Hydroxybenzoate + ATP + CoA → 4 hydroxybenoyl CoA + AMP + Diphosphate  (cytosol)
   Genes: k141_66_123